One subsystem of AM_model (Metcalf-Lab/GBScolonization2022), a genome-scale metabolic model of an organism or community that the file does not name: 54 reactions and 24 genes.
The model file names no subsystems; reactions are grouped by the subsystem or pathway that their identifiers have in BiGG, VMH, KEGG or MetaCyc, so a group may be only a fragment of its pathway.

- ATP [cytosol] + H2O [cytosol] + KDO(2)-lipid IV(A) [periplasm] → ADP [cytosol] + H+ [cytosol] + Phosphate [cytosol] + KDO(2)-lipid IV(A) [extracellular space]. KDO(2)-lipid IV A transport via ABC system (periplasm to extracellular), encoded by (WP_012419375.1 and WP_012419731.1) or (WP_012419731.1 and WP_042448133.1).
- D-Arabinose 5-phosphate + H2O + Phosphoenolpyruvate → 3-Deoxy-D-manno-octulosonate 8-phosphate + Phosphate in the cytosol. 3-deoxy -D-manno-octulosonic -acid 8-phosphate synthase (EC 2.5.1.55), encoded by WP_012419728.1.
- H2O + 3-Deoxy-D-manno-octulosonate 8-phosphate → 3-Deoxy-D-manno-2-octulosonate + Phosphate in the cytosol. 3-deoxy-manno-octulosonate-8-phosphatase (EC 3.1.3.45), no gene assigned.
- CTP + 3-Deoxy-D-manno-2-octulosonate → CMP-3-deoxy-D-manno-octulosonate + Diphosphate in the cytosol. 3-deoxy-manno-octulosonate cytidylyltransferase (EC 2.7.7.38), encoded by WP_012419228.1.
- CMP-3-deoxy-D-manno-octulosonate + 2,3,2'3'-Tetrakis(beta-hydroxymyristoyl)-D-glucosaminyl-1,6-beta-D-glucosamine 1,4'-bisphosphate → CMP + H+ + KDO-lipid IV(A) in the cytosol. 3-deoxy-D-manno-octulosonic acid transferase (EC 2.4.99.12), encoded by WP_012419527.1.
- CMP-3-deoxy-D-manno-octulosonate + KDO-lipid IV(A) → CMP + H+ + KDO(2)-lipid IV(A) in the cytosol. 3-deoxy-D-manno-octulosonic acid transferase (EC 2.4.99.13), encoded by WP_012419527.1.
- Dodecanoyl-ACP (n-C12:0ACP) + KDO(2)-lipid IV(A) → Acyl carrier protein + KDO(2)-lipid IV(A) with laurate in the cytosol. Endotoxin Synthesis (lauroyl transferase) (EC 2.3.1.241), encoded by WP_042448154.1.
- (R)-3-Hydroxytetradecanoyl-[acyl-carrier protein] + UDP-N-acetyl-D-glucosamine ⇌ Acyl carrier protein + UDP-3-O-(3-hydroxytetradecanoyl)-N-acetylglucosamine in the cytosol. UDP-N-acetylglucosamine acyltransferase (EC 2.3.1.129), encoded by WP_012419239.1 or WP_012420022.1.
- (R)-3-Hydroxytetradecanoyl-[acyl-carrier protein] + UDP-2-N-acetylglucose-2,3-diamine ⇌ Acyl carrier protein + H+ + UDP-3-N-(3-hydroxytetradecanoyl)-2-N-acetylglucosediamine in the cytosol. UDP-2-N-acetylglucose-2,3-diamine acyltransferase, encoded by WP_012419239.1.
- H2O + UDP-3-N-(3-hydroxytetradecanoyl)-2-N-acetylglucosediamine → Acetate + UDP-3-N-(3-hydroxytetradecanoyl)-glucose-2,3-diamine in the cytosol. UDP-3-N-2-N-acetylglucosediamine deacetylase, no gene assigned.
- (R)-3-Hydroxytetradecanoyl-[acyl-carrier protein] + UDP-3-N-(3-hydroxytetradecanoyl)-glucose-2,3-diamine → Acyl carrier protein + H+ + UDP-2,3-bis(3-hydroxytetradecanoyl)glucosediamine in the cytosol. UDP-3-N-(3-hydroxymyristoyl)glucosediamine 2-N-acyltransferase, encoded by WP_012419459.1.
- 2,3-Bis(3-hydroxytetradecanoyl)-beta-D-glucosediamine 1-phosphate + UDP-2,3-bis(3-hydroxytetradecanoyl)glucosediamine → H+ + UDP + Lipid A Disaccharide (glucosediaminyl) in the cytosol. Lipid A disaccaride synthase (glucosediaminyl), encoded by WP_042448415.1.
- ATP + Lipid A Disaccharide (glucosediaminyl) → ADP + H+ + 2,3,2'3'-Tetrakis(beta-hydroxymyristoyl)-D-glucosaminyl-1,6-beta-D-glucosediaminyl 1,4'-bisphosphate in the cytosol. Tetraacyldisaccharide 4'kinase (glucosediaminyl), encoded by WP_012419627.1.
- CMP-3-deoxy-D-manno-octulosonate + 2,3,2'3'-Tetrakis(beta-hydroxymyristoyl)-D-glucosaminyl-1,6-beta-D-glucosediaminyl 1,4'-bisphosphate → CMP + H+ + KDO-lipid IV(A) (glucosediaminyl) in the cytosol. 3-deoxy-D-manno-octulosonic acid transferase (glucosediaminyl), encoded by WP_012419527.1.
- CMP-3-deoxy-D-manno-octulosonate + KDO-lipid IV(A) (glucosediaminyl) → CMP + H+ + KDO(2)-lipid IV(A) (glucosediaminyl) in the cytosol. 3-deoxy-D-manno-octulosonic acid transferase (glucosediaminyl), encoded by WP_012419527.1.
- Dodecanoyl-ACP (n-C12:0ACP) + KDO(2)-lipid IV(A) (glucosediaminyl) → Acyl carrier protein + KDO(2)-lipid IV(A) with laurate (glucosediaminyl) in the cytosol. Endotoxin Synthesis (lauroyl transferase) (glucosediaminyl), encoded by WP_042448154.1.
- Myristoyl-ACP (n-C14:0ACP) + KDO(2)-lipid IV(A) with laurate (glucosediaminyl) → Acyl carrier protein + KDO(2)-lipid (A) (glucosediaminyl) in the cytosol. Endotoxin Synthesis (myristoyl transferase) (glucosediaminyl), no gene assigned.
- ADP-L-glycero-D-manno-heptose + KDO(2)-lipid (A) (glucosediaminyl) → ADP + H+ + Heptosyl-kdo2-lipidA (glucosediaminyl) in the cytosol. Heptosyltransferase I (LPS core synthesis) (glucosediaminyl), no gene assigned.
- ADP-L-glycero-D-manno-heptose + Heptosyl-kdo2-lipidA (glucosediaminyl) → ADP + H+ + Heptosyl-heptosyl-kdo2-lipidA (glucosediaminyl) in the cytosol. Heptosyltransferase II (LPS core synthesis) (glucosediaminyl), encoded by WP_012419806.1.
- UDPglucose + Heptosyl-heptosyl-kdo2-lipidA (glucosediaminyl) → H+ + UDP + Glucosyl-heptosyl-heptosyl-kdo2-lipidA (glucosediamine) in the cytosol. Glucosyltransferase (LPS core synthesis) (glucosediamine) (glucosyl-(1->4Hep1)-heptosyl-(1->3)-heptosyl-(1->5)-kdo2-lipidA), no gene assigned.
- ADP-L-glycero-D-manno-heptose + Glucosyl-heptosyl-heptosyl-kdo2-lipidA (glucosediamine) → ADP + H+ + Heptosyl-glucosyl-heptosyl-heptosyl-kdo2-lipidA (glucosediamine) in the cytosol. Heptosyltransferase (LPS core synthesis) (glucosediamine) (heptosyl-(1->3Hep2)-glucosyl-(1->4Hep1)-heptosyl-(1->3)-heptosyl-(1->5)-kdo2-lipidA), no gene assigned.
- ATP [cytosol] + H2O [cytosol] + Heptosyl-glucosyl-heptosyl-heptosyl-kdo2-lipidA (glucosediamine) [cytosol] → ADP [cytosol] + H+ [cytosol] + Phosphate [cytosol] + Heptosyl-glucosyl-heptosyl-heptosyl-kdo2-lipidA (glucosediamine) [periplasm]. Geobacter metallireucens modelified lipid A transport via ABC system (periplasm), encoded by WP_012419216.1.
- Undecaprenyl phosphate-4-amino-4-deoxy-L-arabinose + Heptosyl-glucosyl-heptosyl-heptosyl-kdo2-lipidA (glucosediamine) → Undecaprenyl phosphate + 4-Amino-4-deoxy-L-arabinose modified core oligosaccharide lipid A (G. metallireducens, variant 2) in the periplasm. 4-amino-4-deoxy-L-arabinotransferase (LPS lipid A modification, periplasmic face of membrane)), no gene assigned.
- ATP [cytosol] + H2O [cytosol] + 4-Amino-4-deoxy-L-arabinose modified core oligosaccharide lipid A (G. metallireducens, variant 2) [periplasm] → ADP [cytosol] + H+ [cytosol] + Phosphate [cytosol] + 4-Amino-4-deoxy-L-arabinose modified core oligosaccharide lipid A (G. metallireducens, variant 2) [extracellular space]. G. metallireducens core lipid A transport via ABC system (periplasm to extracellular), encoded by WP_012419375.1 and WP_012419731.1.
- Undecaprenyl phosphate [periplasm] → Undecaprenyl phosphate [cytosol]. Undecaprenyl phosphate transport (cytoplasm to periplasm), no gene assigned.
- Undecaprenyl phosphate + Uridine 5''-diphospho-{beta}-4-deoxy-4-formamido-L-arabinose → Undecaprenyl phosphate-4-amino-4-formyl-L-arabinose + UDP in the cytosol. Undecaprenyl phosphate-L-Ara4FN transferase, encoded by WP_012420617.1.
- H2O + Undecaprenyl phosphate-4-amino-4-formyl-L-arabinose → Formate + Undecaprenyl phosphate-4-amino-4-deoxy-L-arabinose in the cytosol. Undecaprenyl phosphate-L-Ara4FN formylase, no gene assigned.
- Undecaprenyl phosphate-4-amino-4-deoxy-L-arabinose [cytosol] → Undecaprenyl phosphate-4-amino-4-deoxy-L-arabinose [periplasm]. Transport (cytoplasm to periplasm), no gene assigned.
- H2O + UDP-2,3-bis(3-hydroxytetradecanoyl)glucosediamine → 2 H+ + UMP + 2,3-Bis(3-hydroxytetradecanoyl)-beta-D-glucosediamine 1-phosphate in the cytosol. UDP-N-2,N-3-di-(3-hydroxyacyl)glucosediamine pyrophosphatase, no gene assigned.
- H2O + UDP-3-O-(3-hydroxytetradecanoyl)-N-acetylglucosamine → Acetate + UDP-3-O-(3-hydroxytetradecanoyl)-D-glucosamine in the cytosol. UDP-3-O-acetylglucosamine deacetylase (EC 3.5.1.108), encoded by WP_012420945.1.
- (R)-3-Hydroxytetradecanoyl-[acyl-carrier protein] + UDP-3-O-(3-hydroxytetradecanoyl)-D-glucosamine → Acyl carrier protein + H+ + UDP-2,3-bis(3-hydroxytetradecanoyl)glucosamine in the cytosol. UDP-3-O-(3-hydroxymyristoyl)glucosamine acyltransferase (EC 2.3.1.191), encoded by WP_012419459.1.
- 2,3-Bis(3-hydroxytetradecanoyl)-beta-D-glucosaminyl 1-phosphate + UDP-2,3-bis(3-hydroxytetradecanoyl)glucosamine → H+ + Lipid A Disaccharide + UDP in the cytosol. Lipid A disaccaride synthase (EC 2.4.1.182), encoded by WP_042448415.1.
- ATP + Lipid A Disaccharide → ADP + H+ + 2,3,2'3'-Tetrakis(beta-hydroxymyristoyl)-D-glucosaminyl-1,6-beta-D-glucosamine 1,4'-bisphosphate in the cytosol. Tetraacyldisaccharide 4'kinase (EC 2.7.1.130), encoded by WP_012419627.1.
- H2O + UDP-2,3-bis(3-hydroxytetradecanoyl)glucosamine → 2 H+ + 2,3-Bis(3-hydroxytetradecanoyl)-beta-D-glucosaminyl 1-phosphate + UMP in the cytosol. UDP-sugar hydrolase (EC 3.6.1.54), no gene assigned.
- KDO(2)-lipid IV(A) with laurate + Myristoyl-ACP (n-C14:0ACP) → Acyl carrier protein + KDO(2)-lipid (A) in the cytosol. Endotoxin Synthesis (myristoyl transferase) (EC 2.3.1.243), no gene assigned.
- ATP [cytosol] + H2O [cytosol] + KDO(2)-lipid (A) [cytosol] → ADP [cytosol] + H+ [cytosol] + Phosphate [cytosol] + KDO(2)-lipid (A) [periplasm]. Lipid A transport via ABC system (periplasm), encoded by WP_012419216.1.
- ATP [cytosol] + H2O [cytosol] + KDO(2)-lipid (A) [periplasm] → ADP [cytosol] + H+ [cytosol] + Phosphate [cytosol] + KDO(2)-lipid (A) [extracellular space]. Lipid A transport via ABC system (periplasm to extracellular), encoded by (WP_012419375.1 and WP_012419731.1) or (WP_012419731.1 and WP_042448133.1).
- KDO(2)-lipid (A) + Phosphatidylethanolamine (dihexadec-9enoyl, n-C16:1) → 1,2-Diacyl-sn-glycerol (dihexadec-9-enoyl, n-C16:1) + Phosphoethanolamine KDO(2)-lipid (A) in the periplasm. Phosphoethanolamine transferase (c-C16:1), encoded by WP_012419912.1.
- ATP [cytosol] + H2O [cytosol] + Phosphoethanolamine KDO(2)-lipid (A) [periplasm] → ADP [cytosol] + H+ [cytosol] + Phosphate [cytosol] + Phosphoethanolamine KDO(2)-lipid (A) [extracellular space]. Phosphoethanolamine lipid A transport via ABC system (periplasm to extracellular), encoded by WP_012419731.1 and WP_042448133.1.
- KDO(2)-lipid (A) + Phosphatidylethanolamine (dioctadec-11-enoyl, n-C18:1) → 1,2-Diacyl-sn-glycerol (dioctadec-11-enoyl, n-C18:1) + Phosphoethanolamine KDO(2)-lipid (A) in the periplasm. Phosphoethanolamine transferase (c-C16:1), encoded by WP_012419912.1.
- Cis-hexadec-9-enoyl-[acyl-carrier protein] (n-C16:1) + KDO(2)-lipid IV(A) → Acyl carrier protein + KDO(2)-lipid IV(A) with palmitoleoyl in the cytosol. Endotoxin Synthesis (palmitoleoyl ACP), no gene assigned.
- KDO(2)-lipid IV(A) with palmitoleoyl + Myristoyl-ACP (n-C14:0ACP) → Acyl carrier protein + Cold adapted KDO(2)-lipid (A) in the cytosol. Endotoxin Synthesis (myristoyl transferase), no gene assigned.
- ATP [cytosol] + H2O [cytosol] + Cold adapted KDO(2)-lipid (A) [cytosol] → ADP [cytosol] + H+ [cytosol] + Phosphate [cytosol] + Cold adapted KDO(2)-lipid (A) [periplasm]. Lipid (cold) A transport via ABC system (periplasm), no gene assigned.
- ATP [cytosol] + H2O [cytosol] + Cold adapted KDO(2)-lipid (A) [periplasm] → ADP [cytosol] + H+ [cytosol] + Phosphate [cytosol] + Cold adapted KDO(2)-lipid (A) [extracellular space]. Cold lipid A transport via ABC system (periplasm to extracellular), encoded by WP_012419731.1 and WP_042448133.1.
- Sedoheptulose 7-phosphate → D-Glycero-D-manno-heptose 7-phosphate in the cytosol. Sedoheptulose 7-phosphate isomerase (EC 5.3.1.28), encoded by WP_012419467.1.
- ATP + D-Glycero-D-manno-heptose 7-phosphate → ADP + D-Glycero-D-manno-heptose 1,7-bisphosphate + H+ in the cytosol. D-glycero-D-manno-heptose 7-phosphate kinase, encoded by WP_012419468.1 or WP_012420520.1 or WP_012420626.1.
- D-Glycero-D-manno-heptose 1,7-bisphosphate + H2O → D-Glycero-D-manno-heptose 1-phosphate + Phosphate in the cytosol. D-glycero-D-manno-heptose 1,7-bisphosphate phosphatase, encoded by WP_012419466.1.
- ATP + D-Glycero-D-manno-heptose 1-phosphate + H+ → ADP-D-glycero-D-manno-heptose + Diphosphate in the cytosol. D-glycero-D-manno-hepose 1-phosphate adenyltransferase (EC 2.7.7.70), encoded by WP_012419468.1 or WP_012420520.1 or WP_012420626.1.
- ADP-D-glycero-D-manno-heptose → ADP-L-glycero-D-manno-heptose in the cytosol. ADP-D-glycero-D-manno-heptose epimerase (EC 5.1.3.20), encoded by WP_012419807.1.
- Nicotinamide adenine dinucleotide + UDP-N-acetyl-D-glucosamine ⇌ H+ + Nicotinamide adenine dinucleotide - reduced + UDP-2-acetamido-2-deoxy-alpha-D-ribo-hexopyranos-3-ulose in the cytosol. UDP-N-acetylglucosamine 3-dehydrogenase, NAD-dependent, encoded by WP_233420585.1.
- L-Glutamate + UDP-2-acetamido-2-deoxy-alpha-D-ribo-hexopyranos-3-ulose ⇌ 2-Oxoglutarate + UDP-2-N-acetylglucose-2,3-diamine in the cytosol. UDP-2-acetamido-2-deoxy-alpha-D-ribo-hexopyranos-3-ulose 3-aminotransferase, no gene assigned.
- L-Glutamate + UDP-4-keto-pyranose ⇌ 2-Oxoglutarate + Uridine 5''-diphospho-{beta}-4-deoxy-4-amino-L-arabinose in the cytosol. UDP-4''-ketopentose:UDP-4-amino-4-deoxy-L-arabinose aminotransferase (EC 2.6.1.87), no gene assigned.
- 10-Formyltetrahydrofolate + Uridine 5''-diphospho-{beta}-4-deoxy-4-amino-L-arabinose → H+ + 5,6,7,8-Tetrahydrofolate + Uridine 5''-diphospho-{beta}-4-deoxy-4-formamido-L-arabinose in the cytosol. UDP-L-Ara4N formyltransferase (EC 2.1.2.13), no gene assigned.
- Nicotinamide adenine dinucleotide + UDP-D-glucuronate → CO2 + Nicotinamide adenine dinucleotide - reduced + UDP-4-keto-pyranose in the cytosol. UDP-glucuronate C-4'' decarboxylase (EC 1.1.1.305), no gene assigned.

Genes: WP_012419807.1, WP_012419731.1, WP_042448133.1, WP_042448154.1, WP_012419216.1, WP_012419375.1, WP_012419468.1, WP_012420520.1, WP_012420626.1, WP_012419466.1, WP_012419806.1, WP_012419228.1, WP_012419728.1, WP_042448415.1, WP_012419527.1, WP_012419912.1, WP_012419467.1, WP_012419627.1, WP_012419459.1, WP_233420585.1, WP_012419239.1, WP_012420022.1, WP_012420945.1, WP_012420617.1

Subsystem: Lipopolysaccharide Biosynthesis / Recycling